# Degradation of flavonoids - Saccharolobus islandicus M.16.27
KEGG pathway sim00946
Organism: Saccharolobus islandicus M.16.27 (Prokaryotes > Archaea > Thermoproteota > Saccharolobus)
Genes are placed on KEGG's reference pathway by orthology. The organism may not use every step.
Class: Metabolism > Biosynthesis of other secondary metabolites

Reactions:
Daidzin => Daidzein. Daidzin + H2O <=> Daidzein + beta-D-Glucose (R13051, EC 3.2.1.21). Catalysed by beta-glucosidase: M1627_2401.
Genistin => Genistein. Genistin + H2O <=> Genistein + beta-D-Glucose (R13052, EC 3.2.1.21). Catalysed by beta-glucosidase: M1627_2401.
Rutin => Isoquercitrin. Rutin + H2O <=> Isoquercitrin + beta-L-Rhamnose (R13063, EC 3.2.1.40). Catalysed by alpha-L-rhamnosidase: M1627_2413.
Isoquercitrin => Quercetin. Isoquercitrin + H2O <=> Quercetin + beta-D-Glucose (R13065, EC 3.2.1.21). Catalysed by beta-glucosidase: M1627_2401.
Naringin => Naringenin 7-O-beta-D-glucoside. Naringin + H2O <=> Naringenin 7-O-beta-D-glucoside + beta-L-Rhamnose (R13064, EC 3.2.1.40). Catalysed by alpha-L-rhamnosidase: M1627_2413.
Naringenin 7-O-beta-D-glucoside => Naringenin. Naringenin 7-O-beta-D-glucoside + H2O <=> Naringenin + beta-D-Glucose (R13081, EC 3.2.1.21). Catalysed by beta-glucosidase: M1627_2401.
